One subsystem of AGORA2 Veillonella sp oral taxon 158 str F0412, a genome-scale metabolic model of Veillonella sp oral taxon 158 str F0412, version 2.01: 18 reactions and 7 genes.

1. Chorismate pyruvate lyase, EC 4.1.3.40
   chorismate → 4-hydroxybenzoate + Pyruvate  (cytosol)

2. Hydroxybenzoate octaprenyltransferase, EC 2.5.1.39
   4-hydroxybenzoate + all-trans-Octaprenyl diphosphate → 3-Octaprenyl-4-hydroxybenzoate + Diphosphate  (cytosol)

3. Octaprenyl-hydroxybenzoate decarboxylase, EC 4.1.1.-
   3-Octaprenyl-4-hydroxybenzoate + H+ → 2-Octaprenylphenol + CO2  (cytosol)

4. 2-Octaprenylphenol hydroxylase (anaerobic)
   2-Octaprenylphenol + 2 ATP + 3 H2O + NAD+ → 2-Octaprenyl-6-hydroxyphenol + 2 ADP + 3 H+ + NADH + 2 phosphate  (cytosol)

5. 2-octaprenyl-6-hydroxyphenol methylase, EC 2.1.1.222, 2.1.1.64
   2-Octaprenyl-6-hydroxyphenol + S-Adenosyl-L-methionine → 2-Octaprenyl-6-methoxyphenol + S-Adenosyl-L-homocysteine + H+  (cytosol)

6. 2-octaprenyl-6-methoxyphenol hydroxylase (anaerobic), EC 1.14.13.-
   2-Octaprenyl-6-methoxyphenol + 2 ATP + 3 H2O + NAD+ → 2-Octaprenyl-6-methoxy-1,4-benzoquinol + 2 ADP + 3 H+ + NADH + 2 phosphate  (cytosol)

7. 2-Octaprenyl-6-methoxy-benzoquinol methylase, EC 2.1.1.201
   2-Octaprenyl-6-methoxy-1,4-benzoquinol + S-Adenosyl-L-methionine → 2-Octaprenyl-3-methyl-6-methoxy- 1,4-benzoquinol + S-Adenosyl-L-homocysteine + H+  (cytosol)

8. 2-Octaprenyl-3-methyl-6-methoxy-1,4-benzoquinol hydroxylase (anaerobic), EC 1.14.13.-
   2-Octaprenyl-3-methyl-6-methoxy- 1,4-benzoquinol + 2 ATP + 3 H2O + NAD+ → 2-Octaprenyl-3-methyl-5-hydroxy-6-methoxy-1,4-benzoquinol + 2 ADP + 3 H+ + NADH + 2 phosphate  (cytosol)

9. 3-Dimethylubiquinonol 3-methyltransferase, EC 2.1.1.64
   2-Octaprenyl-3-methyl-5-hydroxy-6-methoxy-1,4-benzoquinol + S-Adenosyl-L-methionine → S-Adenosyl-L-homocysteine + H+ + Ubiquinol-8  (cytosol)

10. isochorismate synthase, EC 5.4.99.6
   chorismate ⇌ Isochorismate  (cytosol)
   Genes: Veillonella_sp_oral_taxon_158_str_F0412__.RAST.CDS.653 or Veillonella_sp_oral_taxon_158_str_F0412__.RAST.CDS.653

11. 2-succinyl-5-enolpyruvyl-6-hydroxy-3-cyclohexene-1-carboxylic-acid synthase, EC 2.2.1.9
   2-Oxoglutarate + H+ + Isochorismate → 2-Succinyl-5-enolpyruvyl-6-hydroxy-3-cyclohexene-1-carboxylate + CO2  (cytosol)
   Genes: Veillonella_sp_oral_taxon_158_str_F0412__.RAST.CDS.652 or Veillonella_sp_oral_taxon_158_str_F0412__.RAST.CDS.651

12. 2-succinyl-6-hydroxy-2,4-cyclohexadiene-1-carboxylate synthase, EC 4.2.99.20
   2-Succinyl-5-enolpyruvyl-6-hydroxy-3-cyclohexene-1-carboxylate → 2-Succinyl-6-hydroxy-2,4-cyclohexadiene-1-carboxylate + Pyruvate  (cytosol)
   Genes: Veillonella_sp_oral_taxon_158_str_F0412__.RAST.CDS.650

13. O-succinylbenzoate-CoA synthase, EC 4.2.1.-
   2-Succinyl-6-hydroxy-2,4-cyclohexadiene-1-carboxylate → H2O + o-Succinylbenzoate  (cytosol)
   Genes: Veillonella_sp_oral_taxon_158_str_F0412__.RAST.CDS.647

14. o-succinylbenzoate-CoA ligase, EC 6.2.1.26
   ATP + CoA + o-Succinylbenzoate → AMP + Diphosphate + O-Succinylbenzoyl-CoA  (cytosol)
   Genes: Veillonella_sp_oral_taxon_158_str_F0412__.RAST.CDS.648

15. 1,4-dihydroxy-2-naphthoyl-CoA synthase
   H+ + O-Succinylbenzoyl-CoA → 1,4-Dihydroxy-2-naphthoyl-CoA + H2O  (cytosol)
   Genes: Veillonella_sp_oral_taxon_158_str_F0412__.RAST.CDS.649

16. naphthoate synthase, EC 4.1.3.36
   O-Succinylbenzoyl-CoA → CoA + 1,4-Dihydroxy-2-naphthoate  (cytosol)
   Genes: Veillonella_sp_oral_taxon_158_str_F0412__.RAST.CDS.649

17. 1,4-dihydroxy-2-naphthoate octaprenyltransferase, EC 2.5.1.74
   1,4-Dihydroxy-2-naphthoate + H+ + all-trans-Octaprenyl diphosphate → 2-Demethylmenaquinol 8 + CO2 + Diphosphate  (cytosol)

18. S-adenosylmethione:2-demthylmenaquinole methyltransferase (menaquinone 8), EC 2.1.1.163
   2-Demethylmenaquinol 8 + S-Adenosyl-L-methionine → S-Adenosyl-L-homocysteine + H+ + Menaquinol 8  (cytosol)

Genes: Veillonella_sp_oral_taxon_158_str_F0412__.RAST.CDS.649, Veillonella_sp_oral_taxon_158_str_F0412__.RAST.CDS.653, Veillonella_sp_oral_taxon_158_str_F0412__.RAST.CDS.652, Veillonella_sp_oral_taxon_158_str_F0412__.RAST.CDS.651, Veillonella_sp_oral_taxon_158_str_F0412__.RAST.CDS.650, Veillonella_sp_oral_taxon_158_str_F0412__.RAST.CDS.648, Veillonella_sp_oral_taxon_158_str_F0412__.RAST.CDS.647

Subsystem: Ubiquinone and other terpenoid-quinone biosynthesis